Exchange and demand reactions in Escherichia coli str. K-12 substr. MG1655
Subsystem of ReBMGly (HelgeMonsson/MasterThesis), a genome-scale metabolic model of Escherichia coli str. K-12 substr. MG1655. It holds 331 reactions.

Boundary reactions, extracellular space, leaves the system: (R)-Propane-1,2-diol; (S)-Propane-1,2-diol; 1,4-alpha-D-glucan; 1,5-Diaminopentane; 2',3'-Cyclic AMP; 2',3'-Cyclic CMP; 2',3'-Cyclic GMP; 2',3'-Cyclic UMP; 2,3-diaminopropionate; Meso-2,6-Diaminoheptanedioate; 2-Dehydro-3-deoxy-D-gluconate; 2 Deoxy D glucose; 3,4-Dihydroxyphenylacetaldehyde; 3 AMP; 3 CMP; Guanosine 3 phosphate; 3-hydroxycinnamic acid; 3-Hydroxypropanoate; 3-(3-hydroxy-phenyl)propionate; 3 UMP; 4-Aminobutanoate; 4-aminobenzoyl-glutamate; 4-Hydroxyphenylacetaldehyde; 5-Dehydro-D-gluconate; 5-Methylthio-D-ribose; L-alanine-D-glutamate-meso-2,6-diaminoheptanedioate-D-alanine; L-alanine-D-glutamate-meso-2,6-diaminoheptanedioate; L-alanine-D-glutamate; L-alanine-L-glutamate; Acetate; Acetoacetate; Acetaldehyde; N-Acetyl-D-galactosamine 1-phosphate; N-Acetyl-D-galactosamine; N-Acetyl-D-glucosamine 1-phosphate; N-Acetyl-D-glucosamine; N-Acetyl-D-mannosamine; N-Acetylmuramate; N-Acetylneuraminate; O-Acetyl-L-serine; Adenine; Adenosine; Adenosylcobalamin; Silver; Agmatine; 2-Oxoglutarate; Beta-Alanine; D-Alanine; L-Alanine; D-Alanyl-D-alanine; D-Allose; Allantoin; AMP; N-Acetyl-D-glucosamine(anhydrous)N-Acetylmuramic acid; L-Arabinose; Arbutin; Aerobactin minus Fe3; Aerobactin; L-Arginine; L-Ascorbate; L-Asparagine; Arsenite; L-Aspartate; Biotin; Butyrate (n-C4:0); Butanesulfonate; Cobinamide; Cob(I)alamin; Cadmium; Cellobiose; Cys Gly; Methane; Choline; N,N'-diacetylchitobiose; Citrate; Chloramphenicol; CMP; Coprogen; Coprogen unloaded (no Fe(III)); D-Carnitine; L-Carnitine; Cesium ion; Cytosine; Cu+; Hydrogen cyanide; Cyanate; D-Cysteine; L-Cysteine; Cytidine; Deoxyadenosine; DAMP; Decanoate (n-C10:0); DCMP; Deoxycytidine; Dodecanoate (n-C12:0); DGMP; Deoxyguanosine; Dihydroxyacetone; 2,3-Dihydroxypropane-1-sulfonate; DIMP C10H12N4O7P; Deoxyinosine; Dimethyl sulfide; Dimethyl sulfoxide; Dopamine; Doxorubicin; DTMP; DUMP; Deoxyuridine; D-Xylonate; (enterobacterial common antigen)x4 core oligosaccharide lipid A; Phosphoethanolamine KDO(2)-lipid (A); Enterochelin; Ethanolamine; Ethanesulfonate; Ethanol; D-Fructose 6-phosphate; Flavin adenine dinucleotide oxidized; Formaldehyde; Fe(III)dicitrate; Ferric 2,3-dihydroxybenzoylserine; Fe(III)hydroxamate; Fe(III)hydoxamate, unloaded; Ferrichrome; Ferrichrome minus Fe(III); Fe-enterobactin; Generic ferrioxamine-Fe-III; Ferroxamine minus Fe(3); FMN; Formate; D-Fructose; Fructoselysine; D-Fructuronate; L-Fucose; Fumarate; Fusidic acid; D-Glucose 1-phosphate; Sn-Glycero-3-phosphocholine; Sn-Glycero-3-phosphoethanolamine; Glycerophosphoglycerol; Sn-Glycero-3-phospho-1-inositol; Glycerophosphoserine; D-Glucose 6-phosphate; Alpha-D-Galactose 1-phosphate; Beta D-Galactose; D-Galactose; D-Galactarate; D-Galactonate; L-Galactonate; Galactitol; D-Galacturonate.
Boundary reactions, extracellular space, leaves the system: D-Glucosamine 6-phosphate; D-Glucosamine; Gamma-butyrobetaine; GDP; D-Glucose; D-Gluconate; D-Glucarate; D-Glucuronate 1-phosphate; D-Glucuronate; L-Glutamine; L-Glutamate; Glycine; D-Glyceraldehyde; Glycine betaine; Glycerol 2-phosphate; Glycerol 3-phosphate; (R)-Glycerate; Glycolate; GMP; Guanosine; Oxidized glutathione; Reduced glutathione; GTP; Guanine; Hydrogen; Hydrogen peroxide; Hydrogen sulfide; Hepta-acylated core oligosaccharide lipid A (E. coli); Hepta-acylated KDO(2)-lipid (A); Hexadecanoate (n-C16:0); Hexadecenoate (n-C16:1); Mercury charged 2; L-Histidine; L-Homoserine; Hexanoate (n-C6:0); Hypoxanthine; L-Idonate; L-Isoleucine; IMP; Indole; Myo-Inositol; Inosine; Isethionic acid; D-Lactate; L-Lactate; Lactose; L-Leucine; Lipoate; L-Lysine; L-Lyxose; D-Malate; L-Malate; Maltose; Maltohexaose; Maltopentaose; Maltotriose; Maltotetraose; D-Mannose 6-phosphate; D-Mannose; 2(alpha-D-Mannosyl)-D-glycerate; Melibiose; Methanol; Methylphosphonic acid; D-Methionine; L-Methionine; 1-O-methyl-Beta-D-glucuronate; L-methionine-R-sulfoxide; L-Methionine Sulfoxide; Minocycline; Myo-Inositol hexakisphosphate; S-Methyl-L-methionine; D-Mannitol; Methanesulfonate; (2R,4S)-2-methyl-2,3,3,4-tetrahydroxytetrahydrofuran; Nitrous oxide; Nicotinate; NMN; Nitrite; Nitrate; Nitric oxide; Novobiocin; Superoxide anion; Octadecanoate (n-C18:0); Octadecenoate (n-C18:1); Octanoate (n-C8:0); Ornithine; Orotate; Phenylacetaldehyde; Phenethylamine; L-Phenylalanine; Protoheme; (R)-Pantothenate; Propionate (n-C3:0); Propanal; Phenylpropanoate; Phosphonate; L-Proline; L-Prolinylglycine; Psicoselysine; O-Phospho-L-serine; Putrescine; Pyridoxamine; Pyridoxal; Pyridoxine; Pyruvate; Quinate; Alpha-D-Ribose 5-phosphate; Rifampin; D-Ribose; L-Rhamnose; D-Sorbitol; D-Serine; L-Serine; Shikimate; Sulfur dioxide; Sulfite; Spermidine; Sulphoquinovose; Succinate; Sucrose; Sulfoacetate; D-tartrate; L-tartrate; Taurine; Thiocyanate; Thiamin; L-Threonine; L-Threonine O-3-phosphate; Thymine; Thymidine; Trimethylamine; Trimethylamine N-oxide; Trehalose; L-Tryptophan; Thiosulfate; Tetradecanoate (n-C14:0); Tetradecenoate (n-C14:1); Tetracycline; Tyramine; L-Tyrosine; Phosphotyrosine; UDP-N-acetyl-D-glucosamine; UDP-N-acetyl-D-galactosamine; UDPglucose; UDPgalactose; UDP-D-glucuronate; UMP; Uracil; Urate; Urea.
Boundary reactions, extracellular space, leaves the system: Uridine; L-Valine; Xanthine; Xanthosine 5'-phosphate; Xanthosine; D-Xylose; L-Xylulose.
Boundary reactions, extracellular space, both ways: Calcium; Chloride; CO2; Co2+; Copper; Fe2+; Fe3+; Glycerol; H2O; H+; Potassium; Magnesium; Manganese; Molybdate; Sodium; Ammonium; Nickel; O2; Phosphate; Selenate; Selenite; Sulfate; Tungstate; Zinc.